1380768.3 (emmamglass/PATHGENN): Alanine, aspartate and glutamate metabolism
Organism: Campylobacter jejuni subsp. jejuni 00-2538
13 reactions and 16 genes.
The model file names no subsystems; reactions are grouped by the subsystem or pathway that their identifiers have in BiGG, VMH, KEGG or MetaCyc, so a group may be only a fragment of its pathway.
The model names genes by KEGG entries, such as cjej:N564_00028. These are probably homologs, not this organism's own genes.

1. ASNN (rxn30618_c), EC 3.5.1.1, 3.5.1.38
   L-Asparagine + H2O -> NH3 + L-Aspartate  (cytosol)
   Genes: cjej:N564_00028

2. ARGSS (rxn27717_c), EC 6.3.4.5
   L-Aspartate + Citrulline + ATP -> PPi + AMP + 2 H+ + L-Argininosuccinate  (cytosol)
   Genes: cjej:N564_00650

3. 2-(Nomega-L-arginino)succinate arginine-lyase (fumarate-forming) (rxn27716_c), EC 4.3.2.1
   L-Argininosuccinate <-> L-Arginine + Fumarate  (cytosol)
   Genes: cjp:A911_04500

4. L-Aspartate ammonia-lyase (rxn00347_c), EC 3.5.1.38, 4.3.1.1
   L-Aspartate <-> NH3 + Fumarate  (cytosol)
   Genes: caby:Cabys_2095 or cje:Cj0087

5. Aspartate Racemase (rxn00348_c), EC 5.1.1.13
   L-Aspartate <-> D-Aspartate  (cytosol)
   Genes: cjb:BN148_0085c

6. 2-oxoglutarate-glutamate aminotransferase (rxn30355_c), EC 2.6.1.1
   2-Oxoglutarate + L-Aspartate <-> L-Glutamate + Oxaloacetate  (cytosol)
   Genes: cje:Cj0762c

7. Glutamate-Ammonia Ligase (rxn19836_c), EC 6.3.1.2
   ATP + NH3 + L-Glutamate -> ADP + Phosphate + L-Glutamine + H+  (cytosol)
   Genes: cje:Cj0699c

8. GOGAT (rxn27889_c), EC 1.4.1.13
   NADP + 2 L-Glutamate <-> NADPH + 2-Oxoglutarate + L-Glutamine + H+  (cytosol)
   Genes: cje:Cj0009 or cje:Cj0007

9. Glutamate Dehydrogenase 2 (rxn27887_c), EC 1.4.1.3, 1.4.1.4
   H2O + NADP + L-Glutamate <-> NADPH + NH3 + 2-Oxoglutarate + H+  (cytosol)
   Genes: cje:Cj0009 or cje:Cj0007

10. GLUN (rxn30680_c), EC 3.5.1.2, 3.5.1.38, 6.3.5.4
   H2O + L-Glutamine -> NH3 + L-Glutamate  (cytosol)
   Genes: cjej:N564_00263 or cje:Cj1494c or haxi:HAALTHF_04080n

11. (S)-1-Pyrroline-5-Carboxylate:Nadp+ Oxidoreductase (rxn33563_c), EC 1.5.1.12
   2 H2O + NADP + 1-Pyrroline-5-carboxylate <-> NADPH + L-Glutamate + H+  (cytosol)
   Genes: cjn:ICDCCJ07001_1429

12. 1-Pyrroline-5-Carboxylate Dehydrogenase (rxn32901_c), EC 1.5.1.12
   2 H2O + NAD + 1-Pyrroline-5-carboxylate <-> NADH + L-Glutamate + H+  (cytosol)
   Genes: cjn:ICDCCJ07001_1429

13. Glucosamine--Fructose-6-Phosphate Aminotransferase (Isomerizing) (rxn32371_c), EC 2.6.1.16
   L-Glutamine + D-fructose-6-phosphate <-> L-Glutamate + D-Glucosamine phosphate  (cytosol)
   Genes: plz:S4054249_18540 or cje:Cj1366c

Genes: cjp:A911_04500, cjej:N564_00650, caby:Cabys_2095, cje:Cj0087, cje:Cj0699c, cje:Cj0009, cje:Cj0007, cjej:N564_00028, cjn:ICDCCJ07001_1429, cjej:N564_00263, cje:Cj1494c, haxi:HAALTHF_04080n, cjb:BN148_0085c, cje:Cj0762c, plz:S4054249_18540, cje:Cj1366c